One subsystem of iAB965_mfa_version (AJBones/PhD-Models), a genome-scale metabolic model of an organism or community that the file does not name: 7 reactions and 9 genes.

- Glycerol + NAD+ -> D-Glyceraldehyde + H+ + NADH in the cytoplasm. Glycerol:NAD+ oxidoreductase (EC 1.1.1.21, 1.1.1.72), encoded by gp_Cbei___FOUR____FIVE____FIVE____TWO__ or gp_Cbei___FOUR____NINE____THREE____THREE__.
- D-Glyceraldehyde + H2O + NAD+ -> (R)-Glycerate + 2 H+ + NADH in the cytoplasm. aldehyde dehydrogenase, encoded by gp_Cbei___ZERO____SEVEN____TWO____SEVEN__ or gp_Cbei___ONE____NINE____FIVE____THREE__.
- Glycerol + NADP+ -> D-Glyceraldehyde + H+ + NADPH in the cytoplasm. Glycerol:NADP+ oxidoreductase (EC 1.1.1.2, 1.1.1.21, 1.1.1.372), encoded by gp_Cbei___ZERO____FIVE____FOUR____FOUR__.
- Glycerol + NAD+ -> Dihydroxyacetone + H+ + NADH in the cytoplasm. Glycerol:NAD+ oxidoreductase (EC 1.1.1.6), encoded by gp_Cbei___TWO____SEVEN____FIVE____THREE__.
- ATP + Dihydroxyacetone -> ADP + Dihydroxyacetone phosphate + H+ in the cytoplasm. ATP:glycerone phosphotransferase (EC 2.7.1.29), encoded by gp_Cbei___TWO____ONE____FOUR____EIGHT__.
- ATP + Glycerol -> ADP + Glycerol 3-phosphate + H+ in the cytoplasm. ATP:glycerol 3-phosphotransferase (EC 2.7.1.30), encoded by gp_Cbei___FOUR____FIVE____ZERO____NINE__.
- 3-D-Glucosyl-1,2-diacylglycerol + UDPglucose -> N/A + H+ + UDP in the cytoplasm. Transferases, encoded by gp_Cbei___ZERO____FOUR____ZERO____ZERO__.

Genes: gp_Cbei___FOUR____FIVE____FIVE____TWO__, gp_Cbei___FOUR____NINE____THREE____THREE__, gp_Cbei___ZERO____FIVE____FOUR____FOUR__, gp_Cbei___TWO____ONE____FOUR____EIGHT__, gp_Cbei___ZERO____SEVEN____TWO____SEVEN__, gp_Cbei___ONE____NINE____FIVE____THREE__, gp_Cbei___TWO____SEVEN____FIVE____THREE__, gp_Cbei___FOUR____FIVE____ZERO____NINE__, gp_Cbei___ZERO____FOUR____ZERO____ZERO__

Subsystem: Glycerolipid metabolism